# De Novo Triacylglycerol Biosynthesis TG(16:0/22:1(13Z)/18:1(9Z)) (SMP0017908, PW018783)

Organism: Homo sapiens
Category: Metabolite Pathway / Metabolic

## Description
A triglyceride (TG, triacylglycerol, TAG, or triacylglyceride) is an ester derived from glycerol and three fatty acids. Triglycerides are the main constituents of body fat in humans and other animals, as well as vegetable fat. They are also present in the blood to enable the bidirectional transference of adipose fat and blood glucose from the liver, and are a major component of human skin oils. (Wikipedia) De novo biosynthesis of triglycerides is also known as the phosphatidic acid pathway, and it is mainly associated with the liver and adipose tissue. All membrane-localized enzymes are coloured dark green in the image. First, dihydroxyacetone phosphate (or glycerone phosphate) from glycolysis is used by the cytosolic enzyme glycerol-3-phosphate dehydrogenase [NAD(+)] to synthesize sn-glycerol 3-phosphate. Second, the mitochondrial outer membrane enzyme glycerol-3-phosphate acyltransferase esterifies an acyl-group to the sn-1 position of sn-glycerol 3-phosphate to form 1-acyl-sn-glycerol 3-phosphate (lysophosphatidic acid or LPA). The next three steps are localized to the endoplasmic reticulum membrane. The enzyme 1-acyl-sn-glycerol-3-phosphate acyltransferase converts LPA into phosphatidic acid (1,2-diacyl-sn-glycerol 3-phosphate) by esterifying an acyl-group to the sn-2 position of the glycerol backbone. Next, magnesium-dependent phosphatidate phosphatase catalyzes the conversion of phosphatidic acid into diacylglycerol. Last, the enzyme diacylglycerol O-acyltransferase synthesizes triacylglycerol from diacylglycerol and a fatty acyl-CoA.

## Reactions
1. NADH + Dihydroxyacetone phosphate + Hydrogen Ion => NAD + Glycerol 3-phosphate; enzyme: Glycerol-3-phosphate dehydrogenase [NAD(+)], cytoplasmic (GPD1)
2. Palmityl-CoA + Glycerol 3-phosphate => Coenzyme A + LPA(16:0/0:0); enzyme: Glycerol-3-phosphate acyltransferase 1, mitochondrial (GPAM)
3. LPA(16:0/0:0) + Erucoyl-CoA => Coenzyme A + PA(16:0/22:1(13Z)); enzyme: 1-acyl-sn-glycerol-3-phosphate acyltransferase alpha (AGPAT1)
4. Water + PA(16:0/22:1(13Z)) => DG(16:0/22:1(13Z)/0:0) + Phosphate; enzyme: Phosphatidate phosphatase LPIN1 (LPIN1)
5. DG(16:0/22:1(13Z)/0:0) + Oleoyl-CoA => Coenzyme A + TG(16:0/22:1(13Z)/18:1(9Z)); enzyme: Diacylglycerol O-acyltransferase 1 (DGAT1)

## Linked pathways
Glycolysis via Dihydroxyacetone phosphate

## Proteins
Glycerol-3-phosphate acyltransferase 1, mitochondrial (GPAM, Q9HCL2); Glycerol-3-phosphate dehydrogenase [NAD(+)], cytoplasmic (GPD1, P21695); 1-acyl-sn-glycerol-3-phosphate acyltransferase alpha (AGPAT1, Q99943); Diacylglycerol O-acyltransferase 1 (DGAT1, O75907); Phosphatidate phosphatase LPIN1 (LPIN1, Q14693)

## Metabolites
Coenzyme A; DG(16:0/22:1(13Z)/0:0); Dihydroxyacetone phosphate; Erucoyl-CoA; Glycerol 3-phosphate; Hydrogen Ion; LPA(16:0/0:0); NAD; NADH; Oleoyl-CoA; PA(16:0/22:1(13Z)); Palmityl-CoA; Phosphate; TG(16:0/22:1(13Z)/18:1(9Z)); Water

## References
PMID 18238778, PMID 21873652, PMID 16214399, PMID 8944226, PMID 24549054, PMID 7772607, PMID 14702039, PMID 17974005